Mannan Metabolism in an organism or community that the file does not name
Subsystem of SRR9205629.asm1 (Gibbons-Lab/2021_microbiome_course_data), a genome-scale metabolic model of an organism or community that the file does not name. It holds 7 reactions and 1 gene.
The model file names no subsystems; reactions are grouped by the subsystem or pathway that their identifiers have in BiGG, VMH, KEGG or MetaCyc, so a group may be only a fragment of its pathway.

reaction | equation | compartment | EC | gene rule | PMID
Hydrolysis of galactomannan | Galactomannan(n=4 repeat units mannose, alpha-1,4 man) + 3 H2O → D-Galactose + 3 D-Mannose | cytosol | - | k141_75_77 | -
Hydrolysis of galactomannan | Galactomannan(n=6 repeat units mannose, alpha-1,4 man) + 5 H2O → 2 D-Galactose + 4 D-Mannose | cytosol | - | k141_75_77 | -
Hydrolysis of glucomannan | Glucomannan (n=4 repeat units, glc beta-1,4 man) + 3 H2O → D-Glucose + 3 D-Mannose | cytosol | - | k141_75_77 | -
Hydrolysis of glucomannan | Glucomannan (n=6 repeat units, glc beta-1,4 man) + 5 H2O → 2 D-Glucose + 4 D-Mannose | cytosol | - | k141_75_77 | -
Mannase | H2O + Mannotetraose → D-Mannose + Mannotriose (beta-1,4) | cytosol | - | k141_75_77 | -
Mannase | H2O + Mannotriose (beta-1,4) → D-Mannose + Mannobiose (beta-1,4) | cytosol | - | k141_75_77 | -
Mannase | H2O + Mannobiose (beta-1,4) → 2 D-Mannose | cytosol | - | k141_75_77 | -